Cardiolipin Biosynthesis CL(22:5(7Z,10Z,13Z,16Z,19Z)/18:2(9Z,12Z)/22:6(4Z,7Z,10Z,13Z,16Z,19Z)/18:4(6Z,9Z,12Z,15Z)) (SMP0243585)

Organism: Homo sapiens
Category: Metabolite Pathway / Metabolic

Description:
Cardiolipin (CL) is an important component of the inner mitochondrial membrane where it constitutes about 20% of the total lipid composition. It is essential for the optimal function of numerous enzymes that are involved in mitochondrial energy metabolism (Wikipedia). Cardiolipin biosynthesis occurs mainly in the mitochondria, but there also exists an alternative synthesis route for CDP-diacylglycerol that takes place in the endoplasmic reticulum. This second route may supplement this pathway. All membrane-localized enzymes are coloured dark green in the image. First, dihydroxyacetone phosphate (or glycerone phosphate) from glycolysis is used by the cytosolic enzyme glycerol-3-phosphate dehydrogenase [NAD(+)] to synthesize sn-glycerol 3-phosphate. Second, the mitochondrial outer membrane enzyme glycerol-3-phosphate acyltransferase esterifies an acyl-group to the sn-1 position of sn-glycerol 3-phosphate to form 1-acyl-sn-glycerol 3-phosphate (lysophosphatidic acid or LPA). Third, the enzyme 1-acyl-sn-glycerol-3-phosphate acyltransferase converts LPA into phosphatidic acid (PA or 1,2-diacyl-sn-glycerol 3-phosphate) by esterifying an acyl-group to the sn-2 position of the glycerol backbone. PA is then transferred to the inner mitochondrial membrane to continue cardiolipin synthesis. Fourth, magnesium-dependent phosphatidate cytidylyltransferase catalyzes the conversion of PA into CDP-diacylglycerol. Fifth, CDP-diacylglycerol--glycerol-3-phosphate 3-phosphatidyltransferase synthesizes phosphatidylglycerophosphate (PGP). Sixth, phosphatidylglycerophosphatase and protein-tyrosine phosphatase dephosphorylates PGP to form phosphatidylglycerol (PG). Last, cardiolipin synthase catalyzes the synthesis of cardiolipin by transferring a phosphatidyl group from a second CDP-diacylglycerol to PG. It requires a divalent metal cation cofactor.

Reactions among these elements:
1. Dihydroxyacetone phosphate + NADH => Glycerol 3-phosphate + NAD; catalysed by Glycerol-3-phosphate dehydrogenase [NAD(+)], cytoplasmic (GPD1)
2. Clupanodonoyl-CoA + Glycerol 3-phosphate => Coenzyme A + LysoPA(22:5(7Z,10Z,13Z,16Z,19Z)/0:0); catalysed by Glycerol-3-phosphate acyltransferase (GPAM)
3. LysoPA(22:5(7Z,10Z,13Z,16Z,19Z)/0:0) + Linoleoyl-CoA => PA(22:5(7Z,10Z,13Z,16Z,19Z)/18:2(9Z,12Z)) + Coenzyme A; catalysed by 1-Acyl-sn-glycerol-3-phosphate acyltransferase epsilon (AGPAT5)
4. Cytidine triphosphate + PA(22:5(7Z,10Z,13Z,16Z,19Z)/18:2(9Z,12Z)) => Pyrophosphate + CDP-DG(22:5(7Z,10Z,13Z,16Z,19Z)/18:2(9Z,12Z)); catalysed by Phosphatidate cytidylyltransferase 2 (CDS2)
5. CDP-DG(22:5(7Z,10Z,13Z,16Z,19Z)/18:2(9Z,12Z)) + Glycerol 3-phosphate => PGP(22:5(7Z,10Z,13Z,16Z,19Z)/18:2(9Z,12Z)) + Cytidine monophosphate; catalysed by CDP-diacylglycerol--glycerol-3-phosphate 3-phosphatidyltransferase, mitochondrial (PGS1)

Proteins:
Glycerol-3-phosphate dehydrogenase [NAD(+)], cytoplasmic (GPD1, P21695); 1-Acyl-sn-glycerol-3-phosphate acyltransferase epsilon (AGPAT5, Q9NUQ2); Phosphatidate cytidylyltransferase 2 (CDS2, O95674); CDP-diacylglycerol--glycerol-3-phosphate 3-phosphatidyltransferase, mitochondrial (PGS1, Q32NB8); Phosphatidylglycerophosphatase and protein-tyrosine phosphatase 1 (PTPMT1, Q8WUK0); Cardiolipin synthase (CRLS1, Q9UJA2); Glycerol-3-phosphate acyltransferase

Genes in the diagram:
GPAM

Metabolites:
CDP-DG(22:5(7Z,10Z,13Z,16Z,19Z)/18:2(9Z,12Z)); Clupanodonoyl-CoA; Coenzyme A; Cytidine monophosphate; Cytidine triphosphate; Dihydroxyacetone phosphate; Glycerol 3-phosphate; Hydrogen Ion; Linoleoyl-CoA; LysoPA(22:5(7Z,10Z,13Z,16Z,19Z)/0:0); NAD; NADH; PA(22:5(7Z,10Z,13Z,16Z,19Z)/18:2(9Z,12Z)); PG(16:0/16:0); PGP(22:5(7Z,10Z,13Z,16Z,19Z)/18:2(9Z,12Z)); Phosphate; Pyrophosphate; Water

References:
PMID 16678169, PMID 21173190, PMID 22409430, PMID 16460752, PMID 24549054, PMID 7772607, PMID 14702039, PMID 17974005